One subsystem of 525371.3 (emmamglass/ProbioticsAndWomensHealth), a genome-scale metabolic model of Pseudoroseomonas cervicalis ATCC 49957: 16 reactions and 24 genes.
The model file names no subsystems; reactions are grouped by the subsystem or pathway that their identifiers have in BiGG, VMH, KEGG or MetaCyc, so a group may be only a fragment of its pathway.
Gene identifiers with a prefix, such as cdq:BOQ54_14250, appear to be sequence matches in KEGG and can belong to other species.

1. benzamide hydro-lyase, EC 4.2.1.84
   Cyanobenzene + H2O ⇌ Benzamide  (cytosol)
   Genes: cdq:BOQ54_14250 or cdq:BOQ54_14255

2. Acylamide aminohydrolase, EC 3.5.1.4
   Benzamide + H2O → NH3 + Benzoate  (cytosol)
   Genes: kra:Krad_2081 or rmuc:FOB66_03065 or lagg:B0E33_10030 or bof:FQV39_15505 or bcai:K788_0004238 or bof:FQV39_21650 or rgi:RGI145_18365 or vpe:Varpa_2394 or metx:A3862_29350 or mvq:MYVA_1393

3. (S)-2-Hydroxy-2-Phenylacetate:Acceptor 2-Oxidoreductase, EC 1.1.99.31
   (S)-Mandelate + FMN ⇌ FMNH2 + Benzoylformate  (cytosol)
   Genes: bhm:D558_0941

4. Benzoylformate Carboxy-Lyase (Benzaldehyde-Forming), EC 4.1.1.7
   Benzoylformate + H+ → Benzaldehyde + CO2  (cytosol)
   Genes: ros:CTJ15_17635

5. rxn07541, EC 1.7.1.-
   o-Nitrobenzoate + 2 NADPH + 2 H+ ⇌ o-Hydroxylaminobenzoate + H2O + 2 NADP  (cytosol)
   Genes: ag:BAF56676

6. vanillin:NAD oxidoreductase, EC 1.2.1.67
   Vanillin + H2O + NAD ⇌ NADH + 2 H+ + Vanillate  (cytosol)
   Genes: bic:LMTR13_23540 or phr:C6569_00880 or pstg:E8M01_18255

7. vanillate:oxygen oxidoreductase (demethylating), EC 1.14.13.82
   Vanillate + NADH + O2 + H+ → Formaldehyde + H2O + NAD + Protocatechuate  (cytosol)
   Genes: lcp:LC55x_5412

8. Benzoyl phosphate phosphohydrolase, EC 3.6.1.7
   Benzoyl phosphate + H2O → Phosphate + H+ + Benzoate  (cytosol)
   Genes: ros:CTJ15_11770

9. nitrosobenzene:NADP+ oxidoreductase, EC 1.7.1.-
   Nitrobenzol + NADPH + H+ ⇌ Nitrosobenzene + H2O + NADP  (cytosol)
   Genes: ag:AAK26512

10. hydroxylaminobenzene:NADP+ oxidoreductase, EC 1.7.1.-
   NADPH + H+ + Nitrosobenzene ⇌ N-Hydroxyarylamine + NADP  (cytosol)
   Genes: ag:AAK26512

11. 4-Nitrophenylphosphatase, EC 3.1.3.1, 3.1.3.2, 3.1.3.41
   4-Nitrophenyl phosphate + H2O ⇌ PNP + Phosphate  (cytosol)
   Genes: mmai:sS8_2787

12. 4-Hydroxybenzoylformate carboxy-lyase, EC 4.1.1.7
   4-Hydroxybenzoylformate + H+ → p-Hydroxybenzaldehyde + CO2  (cytosol)
   Genes: ros:CTJ15_17635

13. Anthranilate:CoA ligase (AMP-forming), EC 6.2.1.32
   ATP + CoA + Anthranilate → Anthranilyl-CoA + PPi + AMP + H+  (cytosol)
   Genes: moc:BB934_20020

14. anthranilyl-CoA,NADH:oxygen oxidoreductase (de-aromatizing), EC 1.14.13.40
   Anthranilyl-CoA + 2 NADPH + O2 + 2 H+ → 2-Amino-5-oxo-cyclohex-1-enecarboxy-CoA + H2O + 2 NADP  (cytosol)
   Genes: boi:BLM15_06820

15. anthranilyl-CoA,NADH:oxygen oxidoreductase (de-aromatizing), EC 1.14.13.40
   2 NADH + O2 + 2 H+ + Anthranilyl-CoA → 2-Amino-5-oxo-cyclohex-1-enecarboxy-CoA + H2O + 2 NAD  (cytosol)
   Genes: boi:BLM15_06820

16. Anthranilate,Nadh:Oxygen Oxidoreductase (1,2-Hydroxylating, Deaminating, Decarboxylating), EC 1.14.12.1
   Anthranilate + NADH + O2 + 3 H+ → Catechol + NAD + CO2 + NH3  (cytosol)

Subsystem: Aminobenzoate degradation